Reactions with no subsystem in Streptococcus sp. 'group B'
Subsystem of 1319.3 (emmamglass/PATHGENN), a genome-scale metabolic model of Streptococcus sp. 'group B'. It holds 91 reactions and 88 genes.
Gene identifiers with a prefix, such as stn:STND_1949, appear to be sequence matches in KEGG and can belong to other species.

- N-Acetylmuramoyl-Ala + H2O <=> N-Acetyl-D-muramoate + L-Alanine in the cytosol. N-Acetylmuramoyl-Ala amidohydrolase (EC 3.5.1.28), encoded by stn:STND_1949 or srq:SR187_6300 or aoe:Clos_2439 or roc:HF520_02550 or sip:N597_08650 or scg:SCI_1345 or aun:AWM73_00700 or aeq:AEQU_1161 or cdj:BFC22_03470.
- 0.5 L-Alanine + 0.25 L-Arginine + 0.5 L-Asparagine + 0.5 L-Aspartate + 0.05 L-Cysteine + 0.25 L-Glutamine + 0.5 L-Glutamate + 0.5 Glycine + 0.05 L-Histidine + 0.5 L-Isoleucine + 0.5 L-Leucine + 0.5 L-Lysine + 0.25 L-Methionine + 0.5 L-Phenylalanine + 0.25 L-Proline + 0.5 L-Serine + 0.5 L-Threonine + 0.05 L-Tryptophan + 0.25 L-Tyrosine + 0.5 L-Valine + H2O + 20 ATP => Protein biosynthesis + 20 ADP + 20 Phosphate in the cytosol. Protein biosynthesis, no gene assigned.
- 0.4 Protein biosynthesis + 0.15 RNA transcription + 0.05 DNA replication + 0.05 Lipid + 0.2 Cell Wall polymer + 0.2 Cofactor Pool + 20 H2O + 20 ATP => Biomass + 20 ADP + 20 Phosphate in the cytosol. Biomass Reaction, no gene assigned.
- 2 GTP <=> cdiGMP + 2 PPi + 2 H+ in the cytosol. Pled (EC 2.7.7.65), encoded by twi:Thewi_2388 or pbj:VN24_15505 or eaa:I862_02625 or tjr:TherJR_1765 or mthr:MSTHT_0740 or anb:ANA_C11942 or gba:J421_2715 or acp:A2cp1_1566 or marn:LN42_03890 or nam:NAMH_1049 or caby:Cabys_1654 or afl:Aflv_1936 or asoc:CB4_03438.
- Adenylylselenate + ATP <=> 3'-Phosphoadenylylselenate + ADP + H+ in the cytosol. ATP:adenylylsulfate 3'-phosphotransferase (EC 2.7.1.25), encoded by mym:A176_004709 or cfm:BJL90_12025 or xau:Xaut_1400 or fer:FNB15_04195 or gur:Gura_3828 or rpd:RPD_1153.
- NADH + H+ + Oxidized glutathione <=> NAD + 2 GSH in the cytosol. glutathione-disulfide reductase (EC 1.8.1.7), encoded by sagt:GBSCOH1_1236 or llm:llmg_2331.
- 5beta-Cholestane-3alpha,7alpha,26-triol + NAD <=> 3alpha,7alpha-Dihydroxy-5beta-cholestan-26-al + NADH + H+ in the cytosol. rxn03282 (EC 1.1.1.1), encoded by std:SPPN_10495 or sag:SAG0428.
- 4-Carboxy-4-hydroxy-2-oxoadipate <=> 4-Carboxy-2-oxo-3-hexenedioate + H2O in the cytosol. 4-Carboxy-4-hydroxy-2-oxoadipate hydro-lyase (EC 4.2.1.80), encoded by ebw:BWG_0239.
- H2O + ATP + Selenomethionine <=> Se-Adenosylselenomethionine + Phosphate + PPi + H+ in the cytosol. Atp:L-Selenomethione S-Adenosyltransferase (EC 2.5.1.6), encoded by sezo:SeseC_00892 or sagt:GBSCOH1_0756.
- Dihydrolipoamide + NAD <=> Lipoamide + NADH + H+ in the cytosol. Dihydrolipoamide Dehydrogenase (EC 1.8.1.4), encoded by ckn:Calkro_1927 or sag:SAG0881 or oih:OB1415.
- H+ + 3-Methyl-2-oxobutanoate + Lipoamide => S-(2-Methylpropionyl)-dihydrolipoamide + CO2 in the cytosol. 3-Methyl-2-Oxobutanoate:Lipoamide Oxidoreductase(Decarboxylating And Acceptor-2-Methylpropanoylating) (EC 1.2.4.4), encoded by vbs:EGM51_15505.
- 2-Oxo-3-methylvalerate + H+ + Lipoamide <=> S-(2-Methylbutanoyl)-dihydrolipoamide + CO2 in the cytosol. 2-oxoisovalerate dehydrogenase, putative / 3-methyl-2-oxobutanoate dehydrogenase, putative / branched-chain alpha-keto acid dehydrogenase E1 alpha subunit, putative (EC 1.2.4.4), encoded by vbs:EGM51_15505.
- Pyruvate + H+ + Lipoamide => CO2 + S-Acetyldihydrolipoamide in the cytosol. PYRUVATEDECARB-RXN (EC 1.2.4.1), encoded by sag:SAG0878 or sag:SAG0879.
- ATP + N-Acetyl-beta-D-glucosamine <=> 2-acetamido-2-deoxy-1-O-phosphonato-alpha-D-glucopyranose + ADP + H+ in the cytosol. ATP:N-acetyl-D-glucosamine 1-phosphotransferase (EC 2.7.1.162), encoded by sgn:SGRA_0649.
- tRNA with a 3' cytidine + CTP <=> tRNA with a 3' CC + PPi + H+ in the cytosol. CTP:tRNA cytidylyltransferase (EC 2.7.7.72), encoded by cni:Calni_0967 or sagt:GBSCOH1_1202.
- tRNA with a 3' CC + ATP <=> tRNA with a 3' CCA end + PPi + H+ in the cytosol. ATP:tRNA adenylyltransferase (EC 2.7.7.72), encoded by cni:Calni_0967 or sagt:GBSCOH1_1202.
- cellobiose 6-phoshate + H2O <=> beta-D-Glucose 6-phosphate + beta-D-Glucose in the cytosol. 6-Phospho-Beta-D-Glucosyl-(1->4)-D-Glucose 6-Phosphoglucohydrolase (EC 3.2.1.86), encoded by sagt:GBSCOH1_1009 or sagr:SAIL_12150 or sof:NCTC11214_02786 or sagt:GBSCOH1_0718.
- Purine + Ribose 1-phosphate => Nebularine + Phosphate in the cytosol. Purine-Nucleoside:Phosphate Ribosyltransferase (EC 2.4.2.1), encoded by sagt:GBSCOH1_1084 or sag:SAG1180.
- H2O + Adenosine 3-5-bisphosphate => Phosphate + AMP in the cytosol. 3'(2'),5'-BISPHOSPHATE-NUCLEOTIDASE-RXN (EC 3.1.3.7), encoded by kst:KSMBR1_2007 or cdc:CD196_1175 or dal:Dalk_2742 or sagt:GBSCOH1_0522.
- (2Z,6Z,10Z,14Z,18Z,22Z,26Z,30Z,34E,38E)-3,7,11,15,19,23,27,31,35,39,43-undecamethyltetratetraconta-2,6,10,14,18,22,26,30,34,38,42-undecaen-1-yl phosphate + UDP-glucose <=> alpha-D-Glucopyranosyl-diphospho-ditrans,octacis-undecaprenol + UMP in the cytosol. UDP-glucose:ditrans,octacis-undecaprenyl-phosphate glucose phosphotransferase (EC 2.7.8.31), encoded by pbor:BSF38_00473.
- 1,2-Diacyl-3-O-(alpha-D-glucopyranosyl)-sn-glycerol + UDP-glucose <=> Glcalpha1->2Glcalpha1->3acyl2Gro + UDP in the cytosol. Udp-Glucose:1,2-Diacyl-3-O-(Alpha-D-Glucopyranosyl)-Sn-Glycerol (1->2) Glucosyltransferase (EC 2.4.1.208), encoded by abae:CL176_09770 or sagt:GBSCOH1_0636.
- dTDPglucose <=> dTDP-galactose in the cytosol. dTDPglucose 4-epimerase (EC 5.1.3.2), encoded by sak:SAK_1882 or erf:FIU90_05980.
- NAD + 4-(Phosphonooxy)-threonine => NADH + CO2 + 3-Amino-2-oxopropyl phosphate in the cytosol. 4-(phosphonooxy)threonine:NAD oxidoreductase (EC 1.1.1.262), encoded by rhj:HZY79_12550.
- Base Q + tRNA guanine <=> tRNA queuine + Guanine in the cytosol. tRNA-guanine:queuine tRNA-ribosyltransferase (EC 2.4.2.29), encoded by psf:PSE_3210 or sags:SaSA20_0362.
- 2-Dehydro-D-galactonate + NADP <=> 2,5-diketo-D-gluconate + NADPH + H+ in the cytosol. 2-dehydro-L-idonate:NADP+ 5-oxidoreductase (EC 1.1.1.274), encoded by sace:GIY23_21310 or plul:FOB45_24270.
- Starch <=> Dextrin in the cytosol. Alpha-Amylase, Amy3, Putative / 1,4-Alpha-D-Glucan Glucanohydrolase, Putative (EC 3.2.1.1), encoded by sagt:GBSCOH1_0635.
- tRNA uridine + C15812 + ATP <=> tRNA containing s2U + C15811 + PPi + AMP in the cytosol. [enzyme]-S-sulfanylcysteine:tRNA-uridine sulfurtransferase(ATP-hydrolysing) (EC 2.8.1.4), encoded by sag:SAG2144.
- Monocarboxylic acid amide + H2O <=> NH3 + Carboxylic acid in the cytosol. Monocarboxylic acid amide amidohydrolase (EC 3.5.1.4), encoded by sagt:GBSCOH1_1335 or vei:Veis_0353 or lagg:B0E33_10030 or sag:SAG1611.
- H2O + 1,3-Bisphospho-D-glycerate => Phosphate + H+ + 3-Phosphoglycerate in the cytosol. Acylphosphatase (EC 3.6.1.7), encoded by sag:SAG1607.
- Methanol + H2O2 => Formaldehyde + 2 H2O in the cytosol. Methanol Hydrogen Peroxide Oxidoreductase (EC 1.11.1.21, 1.11.1.6, 1.11.1.7), encoded by rsa:RSal33209_0845.
- NADH + 2 H+ + Riboflavin <=> Reduced riboflavin + NAD in the cytosol. Reduced-Riboflavin:Nad+ Oxidoreductase (EC 1.5.1.30, 1.5.1.41), encoded by lpw:LpgJCM5343_16810.
- NADH + FAD + H+ <=> FADH2 + NAD in the cytosol. Fadh2:Nad+ Oxidoreductase (EC 1.5.1.37), encoded by lpw:LpgJCM5343_16810.
- Cyanoglycoside + H2O <=> Cyanohydrin + D-Glucose in the cytosol. Cyanoglycoside glucohydrolase (EC 3.2.1.21), encoded by now:GBF35_11770.
- 2-Hydroxyethyl-ThPP + Pyruvate <=> (2S)-2-hydroxy-2-methyl-3-oxobutanoate + TPP in the cytosol. (S)-2-Acetolactate pyruvate-lyase (carboxylating) (EC 2.2.1.6), encoded by sagt:GBSCOH1_1098.
- 2-Oxobutyrate + 2-Hydroxyethyl-ThPP <=> 2-Aceto-2-hydroxybutanoate + TPP in the cytosol. (S)-2-Aceto-2-hydroxybutanoate pyruvate-lyase (carboxylating) (EC 2.2.1.6), encoded by sagt:GBSCOH1_1098.
- Pyruvate + 2-Hydroxyethyl-ThPP <=> TPP + ALCTT in the cytosol. 2-Acetolactate pyruvate-lyase (carboxylating) (EC 2.2.1.6), encoded by sagt:GBSCOH1_1098.
- NADPH + H+ + 2-Aceto-2-hydroxybutanoate <=> H2O + NADP + 3MOP in the cytosol. Lumped Isoleucine Synthesis (EC 1.1.1.86, 4.2.1.9), no gene assigned.
- 14 Farnesylfarnesylgeraniol + 37 1-4-Dihydroxy-2-naphthoate <=> 27 CO2 + 14 PPi + 135 H+ + 47 2dmmq7 in the cytosol. R05617_c, encoded by sag:SAG1744.
- D-Glucuronyl-N-acetyl-1,3-beta-D-galactosaminylproteoglycan + UDP-N-acetyl-D-galactosamine <=> N-Acetyl-beta-D-galactosaminyl-1,4-beta-D-glucuronyl-N-acetyl-1,3- beta-D-galactosaminylproteoglycan + UDP in the cytosol. Udp-N-Acetyl-D-Galactosamine:D-Glucuronyl-N-Acetyl-1,3-Beta-D-Galactosaminylproteoglycan Beta-1,4-N-Acetylgalactosaminyltransferase (EC 2.4.1.175), encoded by this:HZT40_01845.
- ATP + D-Fructose <=> ADP + H+ + D-fructose-6-phosphate in the cytosol. Fructokinase (EC 2.7.1.1, 2.7.1.4), encoded by sag:SAG1689.
- Vitamin K + NADH + H+ <=> Reduced Vitamin K + NAD in the cytosol. NADH:(quinone-acceptor) oxidoreductase (EC 1.6.5.2), encoded by apak:AP3564_02830.
- H2O + NAD + UDP-glucose => NADH + 4 H+ + UDPglucuronate in the cytosol. Udp Glucose Nad 6 Oxidoreductase, encoded by sst:SSUST3_0748.
- N-Acetyl-beta-D-galactosaminyl-(1->4)-beta-D- glucuronosylproteoglycan + UDPglucuronate <=> beta-D-Glucuronosyl-(1->3)-N-acetyl-beta-D-galactosaminyl-(1->4)- beta-D-glucuronosylproteoglycan + UDP in the cytosol. Alpha-D-Glucuronate:N-Acetyl-Beta-D-Galactosaminyl-(1->4)-Beta-D-Glucuronosyl-Proteoglycan 3-Beta-Glucuronosyltransferase (EC 2.4.1.226), encoded by this:HZT40_01845.
- 3 H2O + NADP + H2S <=> NADPH + 5 H+ + Sulfite in the cytosol. Hydrogen Sulfide Nadp Oxidoreductase, encoded by git:C6V83_07625.
- H2S2O3 + O-Acetyl-L-serine + trdrd <=> Acetate + Sulfite + H+ + L-Cysteine + trdox in the cytosol. O3-Acetyl-L-serine acetate-lyase (adding hydrogen sulfide) (EC 2.5.1.47, 2.5.1.49), encoded by mbry:B1812_01580 or sagt:GBSCOH1_0315.
- APS + trdrd <=> AMP + H+ + Sulfite + trdox in the cytosol. Amp,Sulfite:Thioredoxin-Disulfide Oxidoreductase(Adenosine-5'-Phosphosulfate-Forming) (EC 1.8.4.10), no gene assigned.
- 2'-Deoxyribonucleoside triphosphate + H2O + trdox <=> Ribonucleoside triphosphate + trdrd in the cytosol. 2'-Deoxyribonucleoside Triphosphate:Oxydized-Thioredoxin 2'-Oxidoreductase (EC 1.17.4.2), encoded by cst:CLOST_2257.
- H2O + UDPMurAc(oyl-L-Ala-D-gamma-Glu-L-Lys-D-Ala-D-Ala) <=> UDP-N-acetylmuramoyl-L-alanyl-D-glutamyl-L-lysyl-D-alanine + D-Alanine in the cytosol. UDP-N-acetylmuramoyl-L-alanyl-gamma-D-glutamyl-L-lysyl-D-alanyl-D-alanine carboxypeptidase, no gene assigned.
- H2O + UDP-N-acetylmuramoyl-L-alanyl-D-glutamyl-L-lysyl-D-alanyl-D-alanine <=> UDP-N-acetylmuramoyl-L-alanyl-D-glutamyl-L-lysyl-D-alanine + D-Alanine in the cytosol. Udp-N-Acetylmuramoyl-L-Alanyl-Gamma-D-Glutamyl-L-Lysyl-D-Alanyl-D-Alanine Carboxypeptidase (EC 3.4.17.8), no gene assigned.
- CDP-1,2-ditetradecanoylglycerol + H2O <=> 1,2-ditetradecanoyl-sn-glycerol 3-phosphate + CMP + H+ in the cytosol. CDP-Diacylglycerol pyrophostatase (n-C14:0) (EC 3.6.1.26), no gene assigned.
- H2O + 1,2-ditetradecanoyl-sn-glycerol 3-phosphate <=> H+ + Myristic acid + 2-tetradecanoyl-sn-glycerol 3-phosphate in the cytosol. Phospholipase A1 (phosphatidate, n-C14:0) (periplasm) (EC 3.1.1.32), no gene assigned.
- 2-tetradecanoyl-sn-glycerol 3-phosphate + H2O <=> Myristic acid + 2 H+ + Glycerol-3-phosphate in the cytosol. Lysophospholipase L2 (2-acylglycerophosphotidate, n-C14:0) (EC 3.1.1.5), no gene assigned.
- Glycerol-3-phosphate + CDP-1,2-ditetradecanoylglycerol <=> Phosphatidylglycerophosphate ditetradecanoyl + CMP in the cytosol. Phosphatidylglycerol synthase (n-C14:0) (EC 2.7.8.5), no gene assigned.
- 0.005 Phosphatidylglycerol dioctadecanoyl + 0.005 Diglucosyl-1,2 dimyristoylglycerol + 0.005 Monoglucosyl-1,2 dimyristoylglycerol + 0.005 Phosphatidylglycerophosphate ditetradecanoyl + 0.005 Phosphatidylglycerophosphate dihexadecanoyl + 0.005 Diglucosyl-1,2 dipalmitoylglycerol + 0.005 Monoglucosyl-1,2 dipalmitoylglycerol => Lipid in the cytosol. Lipid composition, no gene assigned.
- CDP-1,2-dihexadecanoylglycerol + Glycerol-3-phosphate <=> Phosphatidylglycerophosphate dihexadecanoyl + CMP in the cytosol. Phosphatidylglycerol synthase (n-C16:0) (EC 2.7.8.5), no gene assigned.
- H+ + Glycerol-3-phosphate + Palmitoyl-CoA <=> 1-hexadecanoyl-sn-glycerol 3-phosphate + CoA in the cytosol. Glycerol-3-Phosphate: Acyl-Coa Acyltransferase (16:0) (EC 2.3.1.15), no gene assigned.
- Palmitoyl-CoA + 1-hexadecanoyl-sn-glycerol 3-phosphate <=> 1,2-dihexadecanoyl-sn-glycerol 3-phosphate + CoA in the cytosol. palmitoyl-1-acylglycerol-3-phosphate O-acyltransferase (EC 2.3.1.51), no gene assigned.
- CDP-1,2-dihexadecanoylglycerol + H2O <=> CMP + H+ + 1,2-dihexadecanoyl-sn-glycerol 3-phosphate in the cytosol. CDP-Diacylglycerol pyrophostatase (n-C16:0) (EC 3.6.1.26), no gene assigned.
- 1,2-Diacyl-sn-glycerol dihexadecanoyl + ATP <=> ADP + 1,2-dihexadecanoyl-sn-glycerol 3-phosphate in the cytosol. diacylglycerol kinase (n-C16:0) (EC 2.7.1.107), no gene assigned.
- 2-octadecanoyl-sn-glycerol 3-phosphate + H2O <=> 2 H+ + Glycerol-3-phosphate + ocdca in the cytosol. Lysophospholipase L2 (2-acylglycerophosphotidate, n-C18:0) (EC 3.1.1.5), no gene assigned.
- H2O + 1,2-dioctadecanoyl-sn-glycerol 3-phosphate <=> H+ + ocdca + 2-octadecanoyl-sn-glycerol 3-phosphate in the cytosol. Phospholipase A1 (phosphatidate, n-C18:0) (periplasm) (EC 3.1.1.32), no gene assigned.
- ATP + 1,2-Diacyl-sn-glycerol ditetradecanoyl <=> ADP + 1,2-ditetradecanoyl-sn-glycerol 3-phosphate in the cytosol. diacylglycerol kinase (n-C14:0) (EC 2.7.1.107), no gene assigned.
- H2O + 5-Methyltetrahydrofolate => 4 H+ + 10-Formyltetrahydrofolate in the cytosol. Methenyltetrahydrofolate cyclohydrolase (EC 3.5.4.9), no gene assigned.
- Benzoate + NADH + O2 => NAD + CO2 + Catechol in the cytosol. Benzoate,NADH:oxygen oxidoreductase (1,2-hydroxylating, (EC 1.14.12.10), no gene assigned.
- NADPH + 3 O2 + 2 L-Arginine => 2 NO + 2 H2O + NADP + H+ + 2 Citrulline in the cytosol. L-Arginine,NADPH:oxygen oxidoreductase (nitric-oxide-forming) (EC 1.14.13.39), no gene assigned.
- 2 O2 + 2 NO + NADH-P-OR-NOP <=> H+ + 2 Nitrate + NAD(P)+ in the cytosol. Nitric Oxide,Nad(P)H:Oxygen Oxidoreductase (EC 1.14.12.17), no gene assigned.
- 3 Nitrite <=> H2O + H+ + Nitrate + 2 NO in the cytosol. Nitrite:Nitrite Oxidoreductase (EC 1.7.6.1), no gene assigned.
- tetrahydrodipicolinate + NAD(P)+ <=> Dihydrodipicolinate + NADH-P-OR-NOP + H+ in the cytosol. Dihydrodipicolinate Reductase (EC 1.3.1.26), no gene assigned.
- O2 + 2 H+ + ABEE + NADH-P-OR-NOP <=> H2O + CO2 + p-Aminophenol + NAD(P)+ in the cytosol. 4-Aminobenzoate Hydroxylase (EC 1.14.13.27), no gene assigned.
- dATP + 0.5 dCTP + TTP + 0.5 dGTP + 4 ATP + H2O => DNA replication + 4 ADP + 4 Phosphate + PPi in the cytosol. DNA replication, no gene assigned.
- H2O [extracellular] + ATP [cytosol] + 2 K+ [extracellular] + 3 Na+ [extracellular] <=> ADP [cytosol] + Phosphate [cytosol] + H+ [cytosol] + 2 K+ [cytosol] + 3 Na+ [cytosol]. Sodium Pump (EC 3.6.3.9, 7.2.2.l), no gene assigned.
- 0.5 CTP + 0.5 UTP + 2 ATP + 0.5 GTP + H2O => RNA transcription + 2 ADP + 2 Phosphate + PPi in the cytosol. RNA transcription, no gene assigned.
- Undecaprenyl-diphospho-N-acetylmuramoyl-(N-acetylglucosamine)-L-alanyl-gamma-D-glutamyl-L-lysyl-D-alanyl-D-alanine + Undecaprenyl-diphospho-N-acetylmuramoyl--N-acetylglucosamine-L-ala-D-glu-meso-2-6-diaminopimeloyl-D-ala-D-ala + 4 ATP + H2O => generic peptidoglycan (mass) + Bactoprenyl diphosphate + 0.5 D-Alanine + 4 ADP + 4 Phosphate in the cytosol. Peptidoglycan synthesis, no gene assigned.
- 0.05 Teichoic acid + 1.5 generic peptidoglycan (mass) => Cell Wall polymer in the cytosol. Gram positive cell wall biosynthesis, no gene assigned.
- 1,2-Diacyl-sn-glycerol ditetradecanoyl + UDP-glucose <=> UDP + Monoglucosyl-1,2 dimyristoylglycerol in the cytosol. myristoyl-UDP-glucosyltransferase (monoglucosyl), no gene assigned.
- UDP-glucose + Monoglucosyl-1,2 dimyristoylglycerol <=> UDP + Diglucosyl-1,2 dimyristoylglycerol in the cytosol. myristoyl-UDP-glucosyltransferase (diglucosyl), no gene assigned.
- UDP-glucose + 1,2-Diacyl-sn-glycerol dihexadecanoyl <=> UDP + Monoglucosyl-1,2 dipalmitoylglycerol in the cytosol. palmitoyl-UDP-glucosyltransferase (monoglucosyl), no gene assigned.
- Monoglucosyl-1,2 dipalmitoylglycerol + UDP-glucose <=> Diglucosyl-1,2 dipalmitoylglycerol + UDP in the cytosol. palmitoyl-UDP-glucosyltransferase (diglucosyl), no gene assigned.
- N-Acetyl-beta-D-mannosaminyl-1,4-N-acetyl-D- glucosaminyldiphosphoundecaprenol + CDPglycerol => CMP + Teichoic acid in the cytosol. Teichoic acid biosynthesis, no gene assigned.
- 40 H2O + 40 ATP + N2 + 12 Reduced-ferredoxins <=> 40 ADP + 40 Phosphate + 2 NH3 + 26 H+ + 3 H2 + 12 Oxidized-ferredoxins in the cytosol. rxn41598_c (EC 1.18.6.2), no gene assigned.
- H2 + O2 + Phenylacetyl-CoA <=> 1,2-Dihydroxy-1,2-dihydrophenylacetyl-CoA in the cytosol. Phenylacetyl-CoA oxygenase/reductase, no gene assigned.
- 1,2-Dihydroxy-1,2-dihydrophenylacetyl-CoA + 2 H2O + CoA <=> Acetyl-CoA + H+ + (3S)-3-Hydroxyadipyl-CoA + H2 in the cytosol. 1,2-Dihydroxy-1,2-dihydrophenylacetyl-CoA Hydratase/Isomerase/Ketothiolase complex, no gene assigned.
- Carboxybiotin-carboxyl-carrier protein + Acetyl-CoA <=> Holo-[carboxylase] + Malonyl-CoA in the cytosol. Acetyl-Coa Carboxylase (Biotin-Dependent) (EC 6.4.1.2), encoded by sagt:GBSCOH1_0333 or sagr:SAIL_4330.
- ATP + H2CO3 + Holo-[carboxylase] <=> ADP + Phosphate + H+ + Carboxybiotin-carboxyl-carrier protein in the cytosol. biotin carboxylase (EC 6.3.4.14), encoded by sagl:GBS222_0108.
- L-2-Amino-4-(hydroxymethylphosphinyl)butanoate + Acetyl-CoA <=> N-Acetylphinothricin + CoA + H+ in the cytosol. acetyl-CoA:phosphinothricin N-acetyltransferase (EC 2.3.1.183), encoded by ag:CAA35093.
- 8 NADH + PPi + AMP + 9 Acetyl-CoA + 9 H+ + 8 FADH2 => ocdca + 8 H2O + ATP + 8 NAD + 9 CoA + 8 FAD in the cytosol. Fatty acid oxidation (octadecanoate), no gene assigned.
- 6 NADH + PPi + AMP + 7 Acetyl-CoA + 7 H+ + 6 FADH2 => 6 H2O + ATP + 6 NAD + 7 CoA + 6 FAD + Myristic acid in the cytosol. Fatty acid oxidation (tetradecanoate), no gene assigned.
- 0.005 Mn2+ + 0.005 Mg + 0.005 Na+ + 0.005 Ca2+ + 0.005 K+ + 0.005 BIOT + 0.005 PAN + 0.005 Pyridoxol + 0.005 Folate + 0.005 Nicotinamide + 0.005 ABEE + 0.005 Riboflavin + 0.005 Thiamin + 0.005 Co2+ + 0.005 Fe2+ + 0.005 Cl- + 0.005 Acetyl-CoA + 0.0005 CoA + 0.0005 FAD + 0.005 NAD + 0.005 NADH + 0.005 NADP + 0.005 NADPH + 0.005 ATP + 0.005 ADP + 0.5 Phosphate + 0.005 PPi + 0.005 GTP + 0.005 GDP => Cofactor Pool in the cytosol. Cofactor Pool, no gene assigned.
- 7 NADH + PPi + AMP + 8 Acetyl-CoA + 8 H+ + 7 FADH2 => 7 H2O + ATP + 7 NAD + 8 CoA + 7 FAD + Palmitate in the cytosol. Fatty acid oxidation (n-C16:0), no gene assigned.
- 2 Phosphatidylglycerol dioctadecanoyl <=> cardiolipin tetraoctadecanoyl + Glycerol in the cytosol. cardiolipin synthase (periplasmic, n-C18:0), no gene assigned.
- cardiolipin tetraoctadecanoyl + H2O <=> 1,2-dioctadecanoyl-sn-glycerol 3-phosphate + Phosphatidylglycerol dioctadecanoyl in the cytosol. cardiolipin hydrolase (periplasm, n-C18:0), no gene assigned.

Genes: stn:STND_1949, srq:SR187_6300, aoe:Clos_2439, roc:HF520_02550, sip:N597_08650, scg:SCI_1345, aun:AWM73_00700, aeq:AEQU_1161, cdj:BFC22_03470, twi:Thewi_2388, pbj:VN24_15505, eaa:I862_02625, tjr:TherJR_1765, mthr:MSTHT_0740, anb:ANA_C11942, gba:J421_2715, acp:A2cp1_1566, marn:LN42_03890, nam:NAMH_1049, caby:Cabys_1654, afl:Aflv_1936, asoc:CB4_03438, sagt:GBSCOH1_0333, sagr:SAIL_4330, cst:CLOST_2257, mym:A176_004709, cfm:BJL90_12025, xau:Xaut_1400, fer:FNB15_04195, gur:Gura_3828, rpd:RPD_1153, sagt:GBSCOH1_1236, llm:llmg_2331, std:SPPN_10495, sag:SAG0428, ebw:BWG_0239, sezo:SeseC_00892, sagt:GBSCOH1_0756, ckn:Calkro_1927, sag:SAG0881, oih:OB1415, sgn:SGRA_0649, cni:Calni_0967, sagt:GBSCOH1_1202, sagt:GBSCOH1_1009, sagr:SAIL_12150, sof:NCTC11214_02786, sagt:GBSCOH1_0718, sagt:GBSCOH1_1084, sag:SAG1180, sagl:GBS222_0108, mbry:B1812_01580, sagt:GBSCOH1_0315, kst:KSMBR1_2007, cdc:CD196_1175, dal:Dalk_2742, sagt:GBSCOH1_0522, pbor:BSF38_00473, abae:CL176_09770, sagt:GBSCOH1_0636, vbs:EGM51_15505, sak:SAK_1882, erf:FIU90_05980, rhj:HZY79_12550, psf:PSE_3210, sags:SaSA20_0362, sace:GIY23_21310, plul:FOB45_24270, sagt:GBSCOH1_0635, sag:SAG2144, sagt:GBSCOH1_1335, vei:Veis_0353, lagg:B0E33_10030, sag:SAG1611, sag:SAG1607, rsa:RSal33209_0845, lpw:LpgJCM5343_16810, now:GBF35_11770, sagt:GBSCOH1_1098, sag:SAG0878, sag:SAG0879, sag:SAG1744, ag:CAA35093, this:HZT40_01845, sag:SAG1689, apak:AP3564_02830, sst:SSUST3_0748, git:C6V83_07625